Degradation of flavonoids - Listeria monocytogenes FSL R2-561
KEGG pathway lmg00946
Organism: Listeria monocytogenes FSL R2-561 (Prokaryotes > Bacteria > Bacilli > Listeria)
The steps and any description are KEGG's general ones. This genome's genes are matched to them by orthology.
Class: Metabolism > Biosynthesis of other secondary metabolites

Reactions:
  Daidzin => Daidzein. Daidzin + H2O <=> Daidzein + beta-D-Glucose (R13051, EC 3.2.1.21). Catalysed by beta-glucosidase: LMKG_02053, LMKG_02624; beta-glucosidase: LMKG_01540.
  Genistin => Genistein. Genistin + H2O <=> Genistein + beta-D-Glucose (R13052, EC 3.2.1.21). Catalysed by beta-glucosidase: LMKG_02053, LMKG_02624; beta-glucosidase: LMKG_01540.
  Isoquercitrin => Quercetin. Isoquercitrin + H2O <=> Quercetin + beta-D-Glucose (R13065, EC 3.2.1.21). Catalysed by beta-glucosidase: LMKG_02053, LMKG_02624; beta-glucosidase: LMKG_01540.
  Naringenin 7-O-beta-D-glucoside => Naringenin. Naringenin 7-O-beta-D-glucoside + H2O <=> Naringenin + beta-D-Glucose (R13081, EC 3.2.1.21). Catalysed by beta-glucosidase: LMKG_02053, LMKG_02624; beta-glucosidase: LMKG_01540.
